One subsystem of iPB890 (Fxe/biomodels), a genome-scale metabolic model of an organism or community that the file does not name: 6 reactions and 10 genes.

- Undecaprenyl phosphate + UDP-N-acetylmuramoyl-L-alanyl-D-glutamyl-L-lysyl-D-alanyl-D-alanine ⇌ UMP + Undecaprenyl-diphospho-N-acetylmuramoyl-L-alanyl-D-glutamyl-L-lysyl-D-alanyl-D-alanine in the cytoplasm. UDPMurAc(oyl-L-Ala-D-gamma-Glu-L-Lys-D-Ala-D-Ala):undecaprenyl-phosphate phospho-N-acetylmuramoyl-pentapeptide-transferase (EC 5.1.2.3), encoded by PST1079.
- Adenosyl cobyrinate a,c diamide + 4 H2O + 4 L-Glutamine + 4 ATP → 4 L-Glutamate + 4 ADP + 4 Orthophosphate + Adenosyl cobyrinate hexaamide + 8 H+ in the cytoplasm. cobyric acid synthase (EC 1.1.1.35, 4.2.1.17, 5.1.2.3, 5.3.3.8), encoded by PST1297.
- 3-Oxooctanoyl-[acyl-carrier-protein] + NADPH + H+ → NADP+ + (R)-3-Hydroxyoctanoyl-[acyl-carrier-protein] in the cytoplasm. (3R)-3-Hydroxyoctanoyl-[acyl-carrier-protein]:NADP+ oxidoreductase (EC 1.1.2.8), encoded by PST3149 or PST2622.
- 3-Butyn-1-al + H2O + NAD+ → 3-Butynoate + H+ + NADH in the cytoplasm. 3-Butyn-1-al:NAD+ oxidoreductase (EC 1.2.1.-), encoded by PST0046 or PST1745 or PST2071 or PST3679.
- (R)-3-Hydroxybutanoyl-CoA → CoA + Poly-beta-hydroxybutyrate in the cytoplasm. polyhydroxyalkanoate synthase (EC 2.3.1.-), encoded by PST0683.
- NAD+ [cytoplasm] + (R,R)-Butane-2,3-diol [extracellular] ⇌ H+ [cytoplasm] + NADH [cytoplasm] + (R)-Acetoin [cytoplasm]. (R,R)-Butane-2,3-diol:NAD+ oxidoreductase, encoded by PST3803.

Subsystem: Butanoate metabolism